blankName (SysBioChalmers/Yarrowia_Multifactor): Fatty acid degradation
Organism: Yarrowia lipolytica CLIB122
127 reactions and 16 genes.

reaction | equation | compartment | EC | gene rule | PMID
acetyl-CoA C-acyltransferase (palmitoyl-CoA) | 3-oxooctadecanoyl-CoA [peroxisome] + CoA [peroxisome] + 0.808164 prot_Q05493 [cytoplasm] → acetyl-CoA [peroxisome] + palmitoyl-CoA [peroxisome] | several | - | YALI0E18568g | -
acyl-CoA oxidase (hexadecanoyl-CoA) | palmitoyl-CoA [peroxisome] + oxygen [peroxisome] + 0.277813 prot_O74936 [cytoplasm] → hydrogen peroxide [peroxisome] + hexadec-2-enoyl-CoA [peroxisome] | several | - | YALI0D24750g | -
acyl-CoA oxidase (decanoyl-CoA) | decanoyl-CoA [peroxisome] + oxygen [peroxisome] + 1.16639 prot_O74936 [cytoplasm] → hydrogen peroxide [peroxisome] + trans-dec-2-enoyl-CoA [peroxisome] | several | - | YALI0D24750g | -
acyl-CoA oxidase (dodecanoyl-CoA) | lauroyl-CoA [peroxisome] + oxygen [peroxisome] + 1.19967 prot_O74936 [cytoplasm] → hydrogen peroxide [peroxisome] + trans-dodec-2-enoyl-CoA [peroxisome] | several | - | YALI0D24750g | -
acyl-CoA oxidase (hexacosanoyl-CoA) | oxygen [peroxisome] + hexacosanoyl-CoA [peroxisome] + 1.37745 prot_O74936 [cytoplasm] → hydrogen peroxide [peroxisome] + trans-hexacos-2-enoyl-CoA [peroxisome] | several | - | YALI0D24750g | -
acyl-CoA oxidase (tetradecanoyl-CoA) | myristoyl-CoA [peroxisome] + oxygen [peroxisome] + 1.23056 prot_O74936 [cytoplasm] → hydrogen peroxide [peroxisome] + trans-tetradec-2-enoyl-CoA [peroxisome] | several | - | YALI0D24750g | -
fatty-acyl-CoA synthase (n-C16:0CoA) | 21 H+_p+1 + 7 malonyl-CoA + 14 NADPH + acetyl-CoA + 6.42353 prot_P34229 + 5.59487 prot_Q6CE16 → palmitoyl-CoA + 7 H2O + 14 NADP(+) + 7 CoA + 7 CO2 | cytoplasm | - | YALI0B15059g and YALI0B19382g | -
fatty-acyl-CoA synthase (n-C18:0CoA) | 24 H+_p+1 + 8 malonyl-CoA + 16 NADPH + acetyl-CoA + 6.42353 prot_P34229 + 5.59487 prot_Q6CE16 → stearoyl-CoA + 8 H2O + 16 NADP(+) + 8 CoA + 8 CO2 | cytoplasm | - | YALI0B15059g and YALI0B19382g | -
fatty-acid--CoA ligase (dodecanoate), ER membrane | ATP [endoplasmic reticulum membrane] + laurate [endoplasmic reticulum membrane] + CoA [endoplasmic reticulum membrane] + 0.824184 prot_Q6C8Q3 [cytoplasm] → lauroyl-CoA [endoplasmic reticulum membrane] + AMP [endoplasmic reticulum membrane] + diphosphate [endoplasmic reticulum membrane] | several | - | YALI0D17864g | -
fatty-acid--CoA ligase (tetradecanoate), ER membrane | ATP [endoplasmic reticulum membrane] + myristate [endoplasmic reticulum membrane] + CoA [endoplasmic reticulum membrane] + 0.824184 prot_Q6C8Q3 [cytoplasm] → myristoyl-CoA [endoplasmic reticulum membrane] + AMP [endoplasmic reticulum membrane] + diphosphate [endoplasmic reticulum membrane] | several | - | YALI0D17864g | -
fatty-acid--CoA ligase (hexadecanoate), ER membrane | ATP [endoplasmic reticulum membrane] + palmitate [endoplasmic reticulum membrane] + CoA [endoplasmic reticulum membrane] + 0.824184 prot_Q6C8Q3 [cytoplasm] → palmitoyl-CoA [endoplasmic reticulum membrane] + AMP [endoplasmic reticulum membrane] + diphosphate [endoplasmic reticulum membrane] | several | - | YALI0D17864g | -
fatty-acid--CoA ligase (hexadecenoate), ER membrane | ATP [endoplasmic reticulum membrane] + palmitoleate [endoplasmic reticulum membrane] + CoA [endoplasmic reticulum membrane] + 0.824184 prot_Q6C8Q3 [cytoplasm] → AMP [endoplasmic reticulum membrane] + palmitoleoyl-CoA [endoplasmic reticulum membrane] + diphosphate [endoplasmic reticulum membrane] | several | - | YALI0D17864g | -
fatty-acid--CoA ligase (octadecanoate), ER membrane | ATP [endoplasmic reticulum membrane] + stearate [endoplasmic reticulum membrane] + CoA [endoplasmic reticulum membrane] + 0.824184 prot_Q6C8Q3 [cytoplasm] → stearoyl-CoA [endoplasmic reticulum membrane] + AMP [endoplasmic reticulum membrane] + diphosphate [endoplasmic reticulum membrane] | several | - | YALI0D17864g | -
fatty-acid--CoA ligase (octadecenoate), ER membrane | ATP [endoplasmic reticulum membrane] + oleate [endoplasmic reticulum membrane] + CoA [endoplasmic reticulum membrane] + 0.824184 prot_Q6C8Q3 [cytoplasm] → AMP [endoplasmic reticulum membrane] + oleoyl-CoA [endoplasmic reticulum membrane] + diphosphate [endoplasmic reticulum membrane] | several | - | YALI0D17864g | -
fatty-acid--CoA ligase (dodecanoate), lipid particle | ATP [lipid particle] + laurate [lipid particle] + CoA [lipid particle] + 0.824184 prot_Q6C8Q3 [cytoplasm] → AMP [lipid particle] + lauroyl-CoA [lipid particle] + diphosphate [lipid particle] | several | - | YALI0D17864g | -
fatty-acid--CoA ligase (tetradecanoate), lipid particle | ATP [lipid particle] + myristate [lipid particle] + CoA [lipid particle] + 0.824184 prot_Q6C8Q3 [cytoplasm] → AMP [lipid particle] + myristoyl-CoA [lipid particle] + diphosphate [lipid particle] | several | - | YALI0D17864g | -
fatty-acid--CoA ligase (hexadecanoate), lipid particle | ATP [lipid particle] + palmitate [lipid particle] + CoA [lipid particle] + 0.824184 prot_Q6C8Q3 [cytoplasm] → AMP [lipid particle] + palmitoyl-CoA [lipid particle] + diphosphate [lipid particle] | several | - | YALI0D17864g | -
fatty-acid--CoA ligase (hexadecenoate), lipid particle | ATP [lipid particle] + palmitoleate [lipid particle] + CoA [lipid particle] + 0.824184 prot_Q6C8Q3 [cytoplasm] → AMP [lipid particle] + palmitoleoyl-CoA [lipid particle] + diphosphate [lipid particle] | several | - | YALI0D17864g | -
fatty-acid--CoA ligase (octadecanoate), lipid particle | ATP [lipid particle] + stearate [lipid particle] + CoA [lipid particle] + 0.824184 prot_Q6C8Q3 [cytoplasm] → AMP [lipid particle] + stearoyl-CoA [lipid particle] + diphosphate [lipid particle] | several | - | YALI0D17864g | -
fatty-acid--CoA ligase (octadecenoate), lipid particle | ATP [lipid particle] + oleate [lipid particle] + CoA [lipid particle] + 0.824184 prot_Q6C8Q3 [cytoplasm] → AMP [lipid particle] + oleoyl-CoA [lipid particle] + diphosphate [lipid particle] | several | - | YALI0D17864g | -
fatty-acid--CoA ligase (hexadecenoate), peroxisome | palmitoleate [peroxisome] + CoA [peroxisome] + ATP [peroxisome] + 15.7304 prot_Q6C5Q8 [cytoplasm] → palmitoleoyl-CoA [peroxisome] + AMP [peroxisome] + diphosphate [peroxisome] | several | - | YALI0E16016g | -
acyl-CoA oxidase (palmitoleoyl-CoA) | palmitoleoyl-CoA [peroxisome] + oxygen [peroxisome] + 2.32789 prot_O74935 [cytoplasm] → trans-2,cis-9-hexadecadienoyl-CoA [peroxisome] + hydrogen peroxide [peroxisome] | several | - | YALI0F10857g | -
2-enoyl-CoA hydratase (3-hydroxy-cis-hexadec-9-enoyl-CoA) | trans-2,cis-9-hexadecadienoyl-CoA [peroxisome] + H2O [peroxisome] + 0.375386 prot_F2Z6I5 [cytoplasm] → (R)-3-hydroxy-cis-hexadec-9-enoyl-CoA [peroxisome] | several | - | YALI0E15378g | -
3-hydroxyacyl-CoA dehydrogenase (3-oxo-cis-hexadec-9-enoyl-CoA) | NAD [peroxisome] + (R)-3-hydroxy-cis-hexadec-9-enoyl-CoA [peroxisome] + 0.375386 prot_F2Z6I5 [cytoplasm] → H+_p+1 [peroxisome] + NADH [peroxisome] + 3-oxo-cis-hexadec-9-enoyl-CoA [peroxisome] | several | - | YALI0E15378g | -
3-hydroxyacyl-CoA dehydrogenase (3-oxohexacosanoyl-CoA) (reversible) | H+_p+1 [peroxisome] + NADH [peroxisome] + 3-oxohexacosanoyl-CoA [peroxisome] + 1.8636 prot_F2Z6I5 [cytoplasm] → NAD [peroxisome] + (R)-3-hydroxyhexacosanoyl-CoA [peroxisome] | several | - | YALI0E15378g | -
3-hydroxyacyl-CoA dehydrogenase (3-oxohexacosanoyl-CoA) | NAD [peroxisome] + (R)-3-hydroxyhexacosanoyl-CoA [peroxisome] + 2.56365 prot_F2Z6I5 [cytoplasm] → H+_p+1 [peroxisome] + NADH [peroxisome] + 3-oxohexacosanoyl-CoA [peroxisome] | several | - | YALI0E15378g | -
2,4-dienoyl-CoA reductase (trans-2,trans-4-dodecadienoyl-CoA) | H+_p+1 [peroxisome] + trans-2,trans-4-dodecadienoyl-CoA [peroxisome] + NADPH [peroxisome] + 0.222468 prot_Q6CD80 [cytoplasm] → trans-dodec-3-enoyl-CoA [peroxisome] + NADP(+) [peroxisome] | several | - | YALI0C03003g | -
delta3,delta2-enoyl-CoA isomerase (trans-dodec-3-enoyl-CoA) | trans-dodec-3-enoyl-CoA [peroxisome] + 0.00182455 prot_Q6CF43 [cytoplasm] → trans-dodec-2-enoyl-CoA [peroxisome] | several | - | YALI0B10406g | -
2,4-dienoyl-CoA reductase (trans-2,trans-4-dodecadienoyl-CoA) | H+_p+1 [peroxisome] + trans-2,trans-4-dodecadienoyl-CoA [peroxisome] + NADPH [peroxisome] + 0.221501 prot_Q6CAL6 [cytoplasm] → trans-dodec-3-enoyl-CoA [peroxisome] + NADP(+) [peroxisome] | several | - | YALI0D01694g | -
2,4-dienoyl-CoA reductase (trans-2,trans-4-dodecadienoyl-CoA) | H+_p+1 [peroxisome] + trans-2,trans-4-dodecadienoyl-CoA [peroxisome] + NADPH [peroxisome] + 0.219026 prot_Q6C5X5 [cytoplasm] → trans-dodec-3-enoyl-CoA [peroxisome] + NADP(+) [peroxisome] | several | - | YALI0E14322g | -
2,4-dienoyl-CoA reductase (trans-2,trans-4-tetradecadienoyl-CoA) | H+_p+1 [peroxisome] + trans-2,trans-4-tetradecadienoyl-CoA [peroxisome] + NADPH [peroxisome] + 0.222468 prot_Q6CD80 [cytoplasm] → trans-tetradec-3-enoyl-CoA [peroxisome] + NADP(+) [peroxisome] | several | - | YALI0C03003g | -
delta3,delta2-enoyl-CoA isomerase (trans-tetradec-3-enoyl-CoA) | trans-tetradec-3-enoyl-CoA [peroxisome] + 0.00182455 prot_Q6CF43 [cytoplasm] → trans-tetradec-2-enoyl-CoA [peroxisome] | several | - | YALI0B10406g | -
2,4-dienoyl-CoA reductase (trans-2,trans-4-tetradecadienoyl-CoA) | H+_p+1 [peroxisome] + trans-2,trans-4-tetradecadienoyl-CoA [peroxisome] + NADPH [peroxisome] + 0.221501 prot_Q6CAL6 [cytoplasm] → trans-tetradec-3-enoyl-CoA [peroxisome] + NADP(+) [peroxisome] | several | - | YALI0D01694g | -
2,4-dienoyl-CoA reductase (trans-2,trans-4-tetradecadienoyl-CoA) | H+_p+1 [peroxisome] + trans-2,trans-4-tetradecadienoyl-CoA [peroxisome] + NADPH [peroxisome] + 0.219026 prot_Q6C5X5 [cytoplasm] → trans-tetradec-3-enoyl-CoA [peroxisome] + NADP(+) [peroxisome] | several | - | YALI0E14322g | -
acetyl-CoA C-acyltransferase (tetracosanoyl-CoA) | CoA [peroxisome] + 3-oxohexacosanoyl-CoA [peroxisome] + 1.86259 prot_Q05493 [cytoplasm] → acetyl-CoA [peroxisome] + tetracosanoyl-CoA [peroxisome] | several | - | YALI0E18568g | -
acyl-CoA oxidase (tetracosanoyl-CoA) | tetracosanoyl-CoA [peroxisome] + oxygen [peroxisome] + 2.40768 prot_O74935 [cytoplasm] → trans-tetracos-2-enoyl-CoA [peroxisome] + hydrogen peroxide [peroxisome] | several | - | YALI0F10857g | -
2-enoyl-CoA hydratase (3-hydroxytetracosanoyl-CoA) | trans-tetracos-2-enoyl-CoA [peroxisome] + H2O [peroxisome] + 0.375386 prot_F2Z6I5 [cytoplasm] → (R)-3-hydroxytetracosanoyl-CoA [peroxisome] | several | - | YALI0E15378g | -
3-hydroxyacyl-CoA dehydrogenase (3-oxotetracosanoyl-CoA) | NAD [peroxisome] + (R)-3-hydroxytetracosanoyl-CoA [peroxisome] + 2.52688 prot_F2Z6I5 [cytoplasm] → H+_p+1 [peroxisome] + NADH [peroxisome] + 3-oxotetracosanoyl-CoA [peroxisome] | several | - | YALI0E15378g | -
acetyl-CoA C-acyltransferase (docosanoyl-CoA) | 3-oxotetracosanoyl-CoA [peroxisome] + CoA [peroxisome] + 1.86259 prot_Q05493 [cytoplasm] → docosanoyl-CoA [peroxisome] + acetyl-CoA [peroxisome] | several | - | YALI0E18568g | -
acyl-CoA oxidase (docosanoyl-CoA) | docosanoyl-CoA [peroxisome] + oxygen [peroxisome] + 2.37506 prot_O74935 [cytoplasm] → trans-docos-2-enoyl-CoA [peroxisome] + hydrogen peroxide [peroxisome] | several | - | YALI0F10857g | -
2-enoyl-CoA hydratase (3-hydroxydocosanoyl-CoA) | trans-docos-2-enoyl-CoA [peroxisome] + H2O [peroxisome] + 2.85969 prot_F2Z6I5 [cytoplasm] → (R)-3-hydroxydocosanoyl-CoA [peroxisome] | several | - | YALI0E15378g | -
3-hydroxyacyl-CoA dehydrogenase (3-oxodocosanoyl-CoA) | NAD [peroxisome] + (R)-3-hydroxydocosanoyl-CoA [peroxisome] + 2.48774 prot_F2Z6I5 [cytoplasm] → H+_p+1 [peroxisome] + NADH [peroxisome] + 3-oxodocosanoyl-CoA [peroxisome] | several | - | YALI0E15378g | -
acetyl-CoA C-acyltransferase (icosanoyl-CoA) | 3-oxodocosanoyl-CoA [peroxisome] + CoA [peroxisome] + 1.86259 prot_Q05493 [cytoplasm] → icosanoyl-CoA [peroxisome] + acetyl-CoA [peroxisome] | several | - | YALI0E18568g | -
acyl-CoA oxidase (icosanoyl-CoA) | icosanoyl-CoA [peroxisome] + oxygen [peroxisome] + 2.3417 prot_O74935 [cytoplasm] → trans-icos-2-enoyl-CoA [peroxisome] + hydrogen peroxide [peroxisome] | several | - | YALI0F10857g | -
2-enoyl-CoA hydratase (3-hydroxyicosanoyl-CoA) | trans-icos-2-enoyl-CoA [peroxisome] + H2O [peroxisome] + 0.375386 prot_F2Z6I5 [cytoplasm] → (R)-3-hydroxyicosanoyl-CoA [peroxisome] | several | - | YALI0E15378g | -
3-hydroxyacyl-CoA dehydrogenase (3-oxoicosanoyl-CoA) | NAD [peroxisome] + (R)-3-hydroxyicosanoyl-CoA [peroxisome] + 2.44604 prot_F2Z6I5 [cytoplasm] → H+_p+1 [peroxisome] + NADH [peroxisome] + 3-oxoicosanoyl-CoA [peroxisome] | several | - | YALI0E15378g | -
acetyl-CoA C-acyltransferase (stearoyl-CoA) | 3-oxoicosanoyl-CoA [peroxisome] + CoA [peroxisome] + 1.86259 prot_Q05493 [cytoplasm] → acetyl-CoA [peroxisome] + stearoyl-CoA [peroxisome] | several | - | YALI0E18568g | -
acyl-CoA oxidase (octadecanoyl-CoA) | oxygen [peroxisome] + stearoyl-CoA [peroxisome] + 1.28613 prot_O74936 [cytoplasm] → hydrogen peroxide [peroxisome] + trans-octadec-2-enoyl-CoA [peroxisome] | several | - | YALI0D24750g | -
2-enoyl-CoA hydratase (3-hydroxyicosanoyl-CoA) | trans-icos-2-enoyl-CoA [peroxisome] + H2O [peroxisome] + 0.0586375 prot_Q6C203 [cytoplasm] → (R)-3-hydroxyicosanoyl-CoA [peroxisome] | several | - | YALI0F11935g | -
acyl-CoA oxidase (icosanoyl-CoA) | icosanoyl-CoA + oxygen → trans-icos-2-enoyl-CoA + hydrogen peroxide | peroxisome | - | YALI0D27654g | -
acyl-CoA oxidase (icosanoyl-CoA) | icosanoyl-CoA [peroxisome] + oxygen [peroxisome] + 2.40291 prot_F2Z630 [cytoplasm] → trans-icos-2-enoyl-CoA [peroxisome] + hydrogen peroxide [peroxisome] | several | - | YALI0C23859g | -
2-enoyl-CoA hydratase (3-hydroxydocosanoyl-CoA) | trans-docos-2-enoyl-CoA [peroxisome] + H2O [peroxisome] + 6.48121 prot_Q6C203 [cytoplasm] → (R)-3-hydroxydocosanoyl-CoA [peroxisome] | several | - | YALI0F11935g | -
acyl-CoA oxidase (docosanoyl-CoA) | docosanoyl-CoA + oxygen → trans-docos-2-enoyl-CoA + hydrogen peroxide | peroxisome | - | YALI0D27654g | -
acyl-CoA oxidase (docosanoyl-CoA) | docosanoyl-CoA [peroxisome] + oxygen [peroxisome] + 2.42403 prot_F2Z630 [cytoplasm] → trans-docos-2-enoyl-CoA [peroxisome] + hydrogen peroxide [peroxisome] | several | - | YALI0C23859g | -
2-enoyl-CoA hydratase (3-hydroxytetracosanoyl-CoA) | trans-tetracos-2-enoyl-CoA [peroxisome] + H2O [peroxisome] + 0.0586375 prot_Q6C203 [cytoplasm] → (R)-3-hydroxytetracosanoyl-CoA [peroxisome] | several | - | YALI0F11935g | -
acyl-CoA oxidase (tetracosanoyl-CoA) | tetracosanoyl-CoA + oxygen → trans-tetracos-2-enoyl-CoA + hydrogen peroxide | peroxisome | - | YALI0D27654g | -
acyl-CoA oxidase (tetracosanoyl-CoA) | tetracosanoyl-CoA [peroxisome] + oxygen [peroxisome] + 2.45445 prot_F2Z630 [cytoplasm] → trans-tetracos-2-enoyl-CoA [peroxisome] + hydrogen peroxide [peroxisome] | several | - | YALI0C23859g | -
acetyl-CoA C-acyltransferase (cis-tetradec-7-enoyl-CoA) | 3-oxo-cis-hexadec-9-enoyl-CoA [peroxisome] + CoA [peroxisome] + 1.86259 prot_Q05493 [cytoplasm] → cis-tetradec-7-enoyl-CoA [peroxisome] + acetyl-CoA [peroxisome] | several | - | YALI0E18568g | -
acyl-CoA oxidase (cis-tetradec-7-enoyl-CoA) | cis-tetradec-7-enoyl-CoA [peroxisome] + oxygen [peroxisome] + 2.54466 prot_O74935 [cytoplasm] → trans-2,cis-7-tetradecadienoyl-CoA [peroxisome] + hydrogen peroxide [peroxisome] | several | - | YALI0F10857g | -
2-enoyl-CoA hydratase (3-hydroxy-cis-tetradec-7-enoyl-CoA) | trans-2,cis-7-tetradecadienoyl-CoA [peroxisome] + H2O [peroxisome] + 0.375386 prot_F2Z6I5 [cytoplasm] → (R)-3-hydroxy-cis-tetradec-7-enoyl-CoA [peroxisome] | several | - | YALI0E15378g | -
3-hydroxyacyl-CoA dehydrogenase (3-oxo-cis-tetradec-7-enoyl-CoA) | NAD [peroxisome] + (R)-3-hydroxy-cis-tetradec-7-enoyl-CoA [peroxisome] + 0.375386 prot_F2Z6I5 [cytoplasm] → H+_p+1 [peroxisome] + NADH [peroxisome] + 3-oxo-cis-tetradec-7-enoyl-CoA [peroxisome] | several | - | YALI0E15378g | -
acetyl-CoA C-acyltransferase (cis-dodec-5-enoyl-CoA) | 3-oxo-cis-tetradec-7-enoyl-CoA [peroxisome] + CoA [peroxisome] + 1.86259 prot_Q05493 [cytoplasm] → cis-dodec-5-enoyl-CoA [peroxisome] + acetyl-CoA [peroxisome] | several | - | YALI0E18568g | -
acyl-CoA oxidase (cis-dodec-5-enoyl-CoA) | cis-dodec-5-enoyl-CoA [peroxisome] + oxygen [peroxisome] + 2.54466 prot_O74935 [cytoplasm] → trans-2,cis-5-dodecadienoyl-CoA [peroxisome] + hydrogen peroxide [peroxisome] | several | - | YALI0F10857g | -
2-enoyl-CoA hydratase (3-hydroxy-cis-dodec-5-enoyl-CoA) | trans-2,cis-5-dodecadienoyl-CoA [peroxisome] + H2O [peroxisome] + 0.375386 prot_F2Z6I5 [cytoplasm] → (R)-3-hydroxy-cis-dodec-5-enoyl-CoA [peroxisome] | several | - | YALI0E15378g | -
3-hydroxyacyl-CoA dehydrogenase (3-oxo-cis-dodec-5-enoyl-CoA) | NAD [peroxisome] + (R)-3-hydroxy-cis-dodec-5-enoyl-CoA [peroxisome] + 0.375386 prot_F2Z6I5 [cytoplasm] → H+_p+1 [peroxisome] + NADH [peroxisome] + 3-oxo-cis-dodec-5-enoyl-CoA [peroxisome] | several | - | YALI0E15378g | -
acetyl-CoA C-acyltransferase (cis-dec-3-enoyl-CoA) | 3-oxo-cis-dodec-5-enoyl-CoA [peroxisome] + CoA [peroxisome] + 1.86259 prot_Q05493 [cytoplasm] → cis-dec-3-enoyl-CoA [peroxisome] + acetyl-CoA [peroxisome] | several | - | YALI0E18568g | -
delta3,delta2-enoyl-CoA isomerase (cis-dec-3-enoyl-CoA) | cis-dec-3-enoyl-CoA [peroxisome] + 0.00182455 prot_Q6CF43 [cytoplasm] → trans-dec-2-enoyl-CoA [peroxisome] | several | - | YALI0B10406g | -
delta3,delta2-enoyl-CoA isomerase (trans-2,cis-5-dodecadienoyl-CoA) | trans-2,cis-5-dodecadienoyl-CoA [peroxisome] + 0.00182455 prot_Q6CF43 [cytoplasm] → trans-3,cis-5-dodecadienoyl-CoA [peroxisome] | several | - | YALI0B10406g | -
delta(3,5)-delta(2,4)-dienoyl-CoA isomerase (trans-3,cis-5-dodecadienoyl-CoA) | trans-3,cis-5-dodecadienoyl-CoA [peroxisome] + 0.00182455 prot_Q6CF43 [cytoplasm] → trans-2,trans-4-dodecadienoyl-CoA [peroxisome] | several | - | YALI0B10406g | -
acyl-CoA oxidase (cis-dodec-5-enoyl-CoA) | cis-dodec-5-enoyl-CoA + oxygen → trans-2,cis-5-dodecadienoyl-CoA + hydrogen peroxide | peroxisome | - | YALI0D27654g | -
acyl-CoA oxidase (cis-dodec-5-enoyl-CoA) | cis-dodec-5-enoyl-CoA [peroxisome] + oxygen [peroxisome] + 2.53363 prot_F2Z630 [cytoplasm] → trans-2,cis-5-dodecadienoyl-CoA [peroxisome] + hydrogen peroxide [peroxisome] | several | - | YALI0C23859g | -
acyl-CoA oxidase (cis-tetradec-7-enoyl-CoA) | cis-tetradec-7-enoyl-CoA + oxygen → trans-2,cis-7-tetradecadienoyl-CoA + hydrogen peroxide | peroxisome | - | YALI0D27654g | -
acyl-CoA oxidase (cis-tetradec-7-enoyl-CoA) | cis-tetradec-7-enoyl-CoA [peroxisome] + oxygen [peroxisome] + 2.53363 prot_F2Z630 [cytoplasm] → trans-2,cis-7-tetradecadienoyl-CoA [peroxisome] + hydrogen peroxide [peroxisome] | several | - | YALI0C23859g | -
acyl-CoA oxidase (palmitoleoyl-CoA) | palmitoleoyl-CoA + oxygen → trans-2,cis-9-hexadecadienoyl-CoA + hydrogen peroxide | peroxisome | - | YALI0D27654g | -
acyl-CoA oxidase (palmitoleoyl-CoA) | palmitoleoyl-CoA [peroxisome] + oxygen [peroxisome] + 2.37085 prot_F2Z630 [cytoplasm] → trans-2,cis-9-hexadecadienoyl-CoA [peroxisome] + hydrogen peroxide [peroxisome] | several | - | YALI0C23859g | -
fatty-acid--CoA ligase (octadecanoate), peroxisome | CoA [peroxisome] + ATP [peroxisome] + stearate [peroxisome] + 28.6162 prot_Q6C5Q8 [cytoplasm] → stearoyl-CoA [peroxisome] + AMP [peroxisome] + diphosphate [peroxisome] | several | - | YALI0E16016g | -
fatty-acid--CoA ligase (octadecenoate), peroxisome | oleate [peroxisome] + CoA [peroxisome] + ATP [peroxisome] + 26.5543 prot_Q6C5Q8 [cytoplasm] → oleoyl-CoA [peroxisome] + AMP [peroxisome] + diphosphate [peroxisome] | several | - | YALI0E16016g | -
acyl-CoA oxidase (oleoyl-CoA) | oleoyl-CoA [peroxisome] + oxygen [peroxisome] + 2.36514 prot_O74935 [cytoplasm] → trans-2,cis-9-octadecadienoyl-CoA [peroxisome] + hydrogen peroxide [peroxisome] | several | - | YALI0F10857g | -
2-enoyl-CoA hydratase (3-hydroxy-cis-octadec-9-enoyl-CoA) | trans-2,cis-9-octadecadienoyl-CoA [peroxisome] + H2O [peroxisome] + 0.375386 prot_F2Z6I5 [cytoplasm] → (R)-3-hydroxy-cis-octadec-9-enoyl-CoA [peroxisome] | several | - | YALI0E15378g | -
3-hydroxyacyl-CoA dehydrogenase (3-oxo-cis-octadec-9-enoyl-CoA) | NAD [peroxisome] + (R)-3-hydroxy-cis-octadec-9-enoyl-CoA [peroxisome] + 0.375386 prot_F2Z6I5 [cytoplasm] → H+_p+1 [peroxisome] + NADH [peroxisome] + 3-oxo-cis-octadec-9-enoyl-CoA [peroxisome] | several | - | YALI0E15378g | -
acetyl-CoA C-acyltransferase (cis-hexadec-7-enoyl-CoA) | 3-oxo-cis-octadec-9-enoyl-CoA [peroxisome] + CoA [peroxisome] + 1.86259 prot_Q05493 [cytoplasm] → cis-hexadec-7-enoyl-CoA [peroxisome] + acetyl-CoA [peroxisome] | several | - | YALI0E18568g | -
acyl-CoA oxidase (cis-hexadec-7-enoyl-CoA) | cis-hexadec-7-enoyl-CoA [peroxisome] + oxygen [peroxisome] + 2.88902 prot_O74935 [cytoplasm] → trans-2,cis-7-hexadecadienoyl-CoA [peroxisome] + hydrogen peroxide [peroxisome] | several | - | YALI0F10857g | -
2-enoyl-CoA hydratase (3-hydroxy-cis-hexadec-7-enoyl-CoA) | trans-2,cis-7-hexadecadienoyl-CoA [peroxisome] + H2O [peroxisome] + 0.375386 prot_F2Z6I5 [cytoplasm] → (R)-3-hydroxy-cis-hexadec-7-enoyl-CoA [peroxisome] | several | - | YALI0E15378g | -
3-hydroxyacyl-CoA dehydrogenase (3-oxo-cis-hexadec-7-enoyl-CoA) | NAD [peroxisome] + (R)-3-hydroxy-cis-hexadec-7-enoyl-CoA [peroxisome] + 0.375386 prot_F2Z6I5 [cytoplasm] → H+_p+1 [peroxisome] + NADH [peroxisome] + 3-oxo-cis-hexadec-7-enoyl-CoA [peroxisome] | several | - | YALI0E15378g | -
acetyl-CoA C-acyltransferase (cis-tetradec-5-enoyl-CoA) | 3-oxo-cis-hexadec-7-enoyl-CoA [peroxisome] + CoA [peroxisome] + 1.86259 prot_Q05493 [cytoplasm] → cis-tetradec-5-enoyl-CoA [peroxisome] + acetyl-CoA [peroxisome] | several | - | YALI0E18568g | -
acyl-CoA oxidase (cis-tetradec-5-enoyl-CoA) | cis-tetradec-5-enoyl-CoA [peroxisome] + oxygen [peroxisome] + 2.28537 prot_O74935 [cytoplasm] → trans-2,cis-5-tetradecadienoyl-CoA [peroxisome] + hydrogen peroxide [peroxisome] | several | - | YALI0F10857g | -
2-enoyl-CoA hydratase (3-hydroxy-cis-tetradec-5-enoyl-CoA) | trans-2,cis-5-tetradecadienoyl-CoA [peroxisome] + H2O [peroxisome] + 0.375386 prot_F2Z6I5 [cytoplasm] → (R)-3-hydroxy-cis-tetradec-5-enoyl-CoA [peroxisome] | several | - | YALI0E15378g | -
3-hydroxyacyl-CoA dehydrogenase (3-oxo-cis-tetradec-5-enoyl-CoA) | NAD [peroxisome] + (R)-3-hydroxy-cis-tetradec-5-enoyl-CoA [peroxisome] + 0.375386 prot_F2Z6I5 [cytoplasm] → H+_p+1 [peroxisome] + NADH [peroxisome] + 3-oxo-cis-tetradec-5-enoyl-CoA [peroxisome] | several | - | YALI0E15378g | -
acetyl-CoA C-acyltransferase (cis-dodec-3-enoyl-CoA) | 3-oxo-cis-tetradec-5-enoyl-CoA [peroxisome] + CoA [peroxisome] + 1.86259 prot_Q05493 [cytoplasm] → cis-dodec-3-enoyl-CoA [peroxisome] + acetyl-CoA [peroxisome] | several | - | YALI0E18568g | -
delta3,delta2-enoyl-CoA isomerase (cis-dodec-3-enoyl-CoA) | cis-dodec-3-enoyl-CoA [peroxisome] + 0.881071 prot_Q6CF43 [cytoplasm] → trans-dodec-2-enoyl-CoA [peroxisome] | several | - | YALI0B10406g | -
delta3,delta2-enoyl-CoA isomerase (trans-2,cis-5-tetradecadienoyl-CoA) | trans-2,cis-5-tetradecadienoyl-CoA [peroxisome] + 0.00182455 prot_Q6CF43 [cytoplasm] → trans-3,cis-5-tetradecadienoyl-CoA [peroxisome] | several | - | YALI0B10406g | -
delta(3,5)-delta(2,4)-dienoyl-CoA isomerase (trans-3,cis-5-tetradecadienoyl-CoA) | trans-3,cis-5-tetradecadienoyl-CoA [peroxisome] + 0.00182455 prot_Q6CF43 [cytoplasm] → trans-2,trans-4-tetradecadienoyl-CoA [peroxisome] | several | - | YALI0B10406g | -
acyl-CoA oxidase (cis-tetradec-5-enoyl-CoA) | cis-tetradec-5-enoyl-CoA + oxygen → trans-2,cis-5-tetradecadienoyl-CoA + hydrogen peroxide | peroxisome | - | YALI0D27654g | -
acyl-CoA oxidase (cis-tetradec-5-enoyl-CoA) | cis-tetradec-5-enoyl-CoA [peroxisome] + oxygen [peroxisome] + 2.34025 prot_F2Z630 [cytoplasm] → trans-2,cis-5-tetradecadienoyl-CoA [peroxisome] + hydrogen peroxide [peroxisome] | several | - | YALI0C23859g | -
acyl-CoA oxidase (cis-hexadec-7-enoyl-CoA) | cis-hexadec-7-enoyl-CoA + oxygen → trans-2,cis-7-hexadecadienoyl-CoA + hydrogen peroxide | peroxisome | - | YALI0D27654g | -
acyl-CoA oxidase (cis-hexadec-7-enoyl-CoA) | cis-hexadec-7-enoyl-CoA [peroxisome] + oxygen [peroxisome] + 2.90487 prot_F2Z630 [cytoplasm] → trans-2,cis-7-hexadecadienoyl-CoA [peroxisome] + hydrogen peroxide [peroxisome] | several | - | YALI0C23859g | -
acyl-CoA oxidase (oleoyl-CoA) | oleoyl-CoA + oxygen → trans-2,cis-9-octadecadienoyl-CoA + hydrogen peroxide | peroxisome | - | YALI0D27654g | -
acyl-CoA oxidase (oleoyl-CoA) | oleoyl-CoA [peroxisome] + oxygen [peroxisome] + 2.39529 prot_F2Z630 [cytoplasm] → trans-2,cis-9-octadecadienoyl-CoA [peroxisome] + hydrogen peroxide [peroxisome] | several | - | YALI0C23859g | -
fatty-acid--CoA ligase (arachidate), cell envelope | CoA [cell envelope] + arachidate [cell envelope] + ATP [cell envelope] + 0.824184 prot_Q6C8Q3 [cytoplasm] → AMP [cell envelope] + diphosphate [cell envelope] + icosanoyl-CoA [cell envelope] | several | - | YALI0D17864g | -
fatty-acid--CoA ligase (behenate), cell envelope | CoA [cell envelope] + behenate [cell envelope] + ATP [cell envelope] + 0.824184 prot_Q6C8Q3 [cytoplasm] → AMP [cell envelope] + diphosphate [cell envelope] + docosanoyl-CoA [cell envelope] | several | - | YALI0D17864g | -
fatty-acid--CoA ligase (lignoceric acid), cell envelope | CoA [cell envelope] + lignoceric acid [cell envelope] + ATP [cell envelope] + 0.824184 prot_Q6C8Q3 [cytoplasm] → AMP [cell envelope] + diphosphate [cell envelope] + tetracosanoyl-CoA [cell envelope] | several | - | YALI0D17864g | -
fatty-acid--CoA ligase (cerotic acid), cell envelope | CoA [cell envelope] + cerotic acid [cell envelope] + ATP [cell envelope] + 0.824184 prot_Q6C8Q3 [cytoplasm] → AMP [cell envelope] + diphosphate [cell envelope] + hexacosanoyl-CoA [cell envelope] | several | - | YALI0D17864g | -
fatty-acid--CoA ligase (behenate), ER membrane | ATP [endoplasmic reticulum membrane] + behenate [endoplasmic reticulum membrane] + CoA [endoplasmic reticulum membrane] + 0.824184 prot_Q6C8Q3 [cytoplasm] → docosanoyl-CoA [endoplasmic reticulum membrane] + AMP [endoplasmic reticulum membrane] + diphosphate [endoplasmic reticulum membrane] | several | - | YALI0D17864g | -
fatty-acid--CoA ligase (lignoceric acid), ER membrane | ATP [endoplasmic reticulum membrane] + lignoceric acid [endoplasmic reticulum membrane] + CoA [endoplasmic reticulum membrane] + 0.824184 prot_Q6C8Q3 [cytoplasm] → tetracosanoyl-CoA [endoplasmic reticulum membrane] + AMP [endoplasmic reticulum membrane] + diphosphate [endoplasmic reticulum membrane] | several | - | YALI0D17864g | -
fatty-acid--CoA ligase (cerotic acid), ER membrane | ATP [endoplasmic reticulum membrane] + cerotic acid [endoplasmic reticulum membrane] + CoA [endoplasmic reticulum membrane] + 0.824184 prot_Q6C8Q3 [cytoplasm] → hexacosanoyl-CoA [endoplasmic reticulum membrane] + AMP [endoplasmic reticulum membrane] + diphosphate [endoplasmic reticulum membrane] | several | - | YALI0D17864g | -
fatty-acid--CoA ligase (behenate), lipid particle | ATP [lipid particle] + behenate [lipid particle] + CoA [lipid particle] + 0.824184 prot_Q6C8Q3 [cytoplasm] → AMP [lipid particle] + docosanoyl-CoA [lipid particle] + diphosphate [lipid particle] | several | - | YALI0D17864g | -
fatty-acid--CoA ligase (lignoceric acid), lipid particle | ATP [lipid particle] + lignoceric acid [lipid particle] + CoA [lipid particle] + 0.824184 prot_Q6C8Q3 [cytoplasm] → AMP [lipid particle] + tetracosanoyl-CoA [lipid particle] + diphosphate [lipid particle] | several | - | YALI0D17864g | -
fatty-acid--CoA ligase (cerotic acid), lipid particle | ATP [lipid particle] + cerotic acid [lipid particle] + CoA [lipid particle] + 0.824184 prot_Q6C8Q3 [cytoplasm] → AMP [lipid particle] + hexacosanoyl-CoA [lipid particle] + diphosphate [lipid particle] | several | - | YALI0D17864g | -
acyl-CoA oxidase (octanoyl-CoA) | octanoyl-CoA [peroxisome] + oxygen [peroxisome] + 1.12581 prot_O74936 [cytoplasm] → trans-oct-2-enoyl-CoA [peroxisome] + hydrogen peroxide [peroxisome] | several | - | YALI0D24750g | -
2-enoyl-CoA hydratase (3-hydroxyoctanoyl-CoA) | trans-oct-2-enoyl-CoA [peroxisome] + H2O [peroxisome] + 1.93678 prot_F2Z6I5 [cytoplasm] → (R)-3-hydroxyoctanoyl-CoA [peroxisome] | several | - | YALI0E15378g | -
3-hydroxyacyl-CoA dehydrogenase (3-oxooctanoyl-CoA) | NAD [peroxisome] + (R)-3-hydroxyoctanoyl-CoA [peroxisome] + 2.12462 prot_F2Z6I5 [cytoplasm] → H+_p+1 [peroxisome] + NADH [peroxisome] + 3-oxooctanoyl-CoA [peroxisome] | several | - | YALI0E15378g | -
acetyl-CoA C-acyltransferase (hexanoyl-CoA) | 3-oxooctanoyl-CoA [peroxisome] + CoA [peroxisome] + 1.86259 prot_Q05493 [cytoplasm] → hexanoyl-CoA [peroxisome] + acetyl-CoA [peroxisome] | several | - | YALI0E18568g | -
acyl-CoA oxidase (hexanoyl-CoA) | hexanoyl-CoA [peroxisome] + oxygen [peroxisome] + 1.07851 prot_O74936 [cytoplasm] → trans-hex-2-enoyl-CoA [peroxisome] + hydrogen peroxide [peroxisome] | several | - | YALI0D24750g | -
2-enoyl-CoA hydratase (3-hydroxyhexanoyl-CoA) | trans-hex-2-enoyl-CoA [peroxisome] + H2O [peroxisome] + 1.88448 prot_F2Z6I5 [cytoplasm] → (R)-3-hydroxyhexanoyl-CoA [peroxisome] | several | - | YALI0E15378g | -
3-hydroxyacyl-CoA dehydrogenase (3-oxohexanoyl-CoA) | NAD [peroxisome] + (R)-3-hydroxyhexanoyl-CoA [peroxisome] + 2.76748 prot_F2Z6I5 [cytoplasm] → H+_p+1 [peroxisome] + NADH [peroxisome] + 3-oxohexanoyl-CoA [peroxisome] | several | - | YALI0E15378g | -
acetyl-CoA C-acyltransferase (butanoyl-CoA) | 3-oxohexanoyl-CoA [peroxisome] + CoA [peroxisome] + 1.86259 prot_Q05493 [cytoplasm] → butanoyl-CoA [peroxisome] + acetyl-CoA [peroxisome] | several | - | YALI0E18568g | -
acyl-CoA oxidase (butanoyl-CoA) | butanoyl-CoA [peroxisome] + oxygen [peroxisome] + 1.03391 prot_O74936 [cytoplasm] → trans-but-2-enoyl-CoA [peroxisome] + hydrogen peroxide [peroxisome] | several | - | YALI0D24750g | -
2-enoyl-CoA hydratase (3-hydroxybutanoyl-CoA) | trans-but-2-enoyl-CoA [peroxisome] + H2O [peroxisome] + 1.53565 prot_F2Z6I5 [cytoplasm] → (R)-3-hydroxybutanoyl-CoA [peroxisome] | several | - | YALI0E15378g | -
3-hydroxyacyl-CoA dehydrogenase (3-oxobutanoyl-CoA) | NAD [peroxisome] + (R)-3-hydroxybutanoyl-CoA [peroxisome] + 2.11097 prot_F2Z6I5 [cytoplasm] → H+_p+1 [peroxisome] + NADH [peroxisome] + acetoacetyl-CoA [peroxisome] | several | - | YALI0E15378g | -
acetyl-CoA C-acyltransferase (acetyl-CoA) | acetoacetyl-CoA [peroxisome] + CoA [peroxisome] + 0.808164 prot_Q05493 [cytoplasm] → 2 acetyl-CoA [peroxisome] | several | - | YALI0E18568g | -
acyl-CoA oxidase (butanoyl-CoA) | butanoyl-CoA + oxygen → trans-but-2-enoyl-CoA + hydrogen peroxide | peroxisome | - | YALI0D27654g | -
acyl-CoA oxidase (butanoyl-CoA) | butanoyl-CoA [peroxisome] + oxygen [peroxisome] + 2.17278 prot_F2Z630 [cytoplasm] → trans-but-2-enoyl-CoA [peroxisome] + hydrogen peroxide [peroxisome] | several | - | YALI0C23859g | -
acyl-CoA oxidase (hexanoyl-CoA) | hexanoyl-CoA + oxygen → trans-hex-2-enoyl-CoA + hydrogen peroxide | peroxisome | - | YALI0D27654g | -
acyl-CoA oxidase (hexanoyl-CoA) | hexanoyl-CoA [peroxisome] + oxygen [peroxisome] + 2.19518 prot_F2Z630 [cytoplasm] → trans-hex-2-enoyl-CoA [peroxisome] + hydrogen peroxide [peroxisome] | several | - | YALI0C23859g | -
acyl-CoA oxidase (octanoyl-CoA) | octanoyl-CoA + oxygen → trans-oct-2-enoyl-CoA + hydrogen peroxide | peroxisome | - | YALI0D27654g | -
acyl-CoA oxidase (octanoyl-CoA) | octanoyl-CoA [peroxisome] + oxygen [peroxisome] + 2.23341 prot_F2Z630 [cytoplasm] → trans-oct-2-enoyl-CoA [peroxisome] + hydrogen peroxide [peroxisome] | several | - | YALI0C23859g | -
glutaryl-CoA dehydrogenase | glutaryl-CoA [mitochondrion] + FAD [mitochondrion] + 0.954209 prot_Q6C0L1 [cytoplasm] → crotonoyl-CoA [mitochondrion] + CO2 [mitochondrion] + FADH2 [mitochondrion] | several | - | YALI0F23749g | -

Genes: YALI0E18568g, YALI0D24750g, YALI0B15059g, YALI0B19382g, YALI0D17864g, YALI0E16016g, YALI0D27654g, YALI0C23859g, YALI0F10857g, YALI0E15378g, YALI0F11935g, YALI0B10406g, YALI0C03003g, YALI0D01694g, YALI0E14322g, YALI0F23749g